Model Exported from COBRA Toolbox (emilpaulitz/PCM): MetaCyc:photorespiration I
Organism: an organism or community that the file does not name
4 reactions and 10 genes.

1. RuBisCO (RBO_h), EC 4.1.1.39
   O2, oxygen + Ribulose 1,5-bisphosphate + 3 rubisco carboxylation/oxygenation constraint → 2 H+, proton + 3-Phosphoglycerate + 2-Phosphoglycolate  (chloroplast)
   Genes: (ATTanz_1_CG10680 and ATTanz_1_1G59290) or (ATTanz_1_CG10790 and ATTanz_1_1G59290) or (ATTanz_1_CG10880 and ATTanz_1_1G59290) or (ATTanz_1_CG10980 and ATTanz_1_1G59290) or (ATTanz_1_CG10680 and ATTanz_1_5G38820) or (ATTanz_1_CG10680 and ATTanz_1_5G38830) or (ATTanz_1_CG10680 and ATTanz_1_5G38840) or (ATTanz_1_CG10790 and ATTanz_1_5G38820) or (ATTanz_1_CG10790 and ATTanz_1_5G38830) or (ATTanz_1_CG10790 and ATTanz_1_5G38840) or (ATTanz_1_CG10880 and ATTanz_1_5G38820) or (ATTanz_1_CG10880 and ATTanz_1_5G38830) or (ATTanz_1_CG10880 and ATTanz_1_5G38840) or (ATTanz_1_CG10980 and ATTanz_1_5G38820) or (ATTanz_1_CG10980 and ATTanz_1_5G38830) or (ATTanz_1_CG10980 and ATTanz_1_5G38840)

2. 2-phosphoglycolate phosphohydrolase (R01334), EC 3.1.3.18
   H2O, water + 2-Phosphoglycolate → Orthophosphate + Glycolate  (chloroplast)
   Genes: ATTanz_1_5G37430

3. D-glycerate:NAD+ 2-oxidoreductase (R01388), EC 1.1.1.26, 1.1.1.29, 1.1.1.81
   NADH + Hydroxypyruvate → NAD+ + Glycerate  (chloroplast)
   Note: Imported from aragem model, gpr from Uniprot

4. GCEA kinase (GCEAK_h), EC 2.7.1.31
   Adenosine 5-triphosphate + Glycerate → Adenosine 5-diphosphate + H+, proton + 3-Phosphoglycerate  (chloroplast)
   Genes: ATTanz_1_1G71980